2014_05_05_model (marichards/methanococcus): Exchange and demand reactions
Organism: Methanococcus maripaludis S2
44 reactions.

Boundary reactions, extracellular space, both ways: Mg; Phosphate; H; K; Nitrate; Na; BET; Fe2; Cl-; Cytosine; Sulfate; Uracil; Co2; Thiamin; Urea; fe3; H2O; CO2; Zn2; ddca; Nicotinamide_ribonucleotide; Folate; Cu2; Spermine; Mn2; Ca2; Dephospho-CoA; octadecenoate; Cobinamide; Oxidized_glutathione; NH3.
Boundary reactions, extracellular space, leaves the system: L-Proline; Taurine; HYXN; Formate; Menaquinone_7; Octadecanoate (n-C18:0); Myristic_acid.
Boundary reactions, extracellular space, closed by default: L-Glutamine; O2.
Boundary reactions, cytosol, both ways: glycogenn-1.
Boundary reactions, cytosol, leaves the system: Biomass; EX_Methane.
Boundary reactions, cytosol, enters the system: H2.